Metabolic pathways - Mollisia scopiformis (part 7 of 11)
KEGG pathway psco01100
Organism: Mollisia scopiformis (Eukaryotes > Fungi > Ascomycetes > Leotiomycetes)
Projected from a reference pathway through KEGG orthologs, so not all of it need apply to this organism.

Further reactions
* CoA <=> Acyl-carrier protein. CoA + Apo-[acyl-carrier protein] <=> Adenosine 3',5'-bisphosphate + Acyl-carrier protein (R01625, EC 2.7.8.-). Catalysed by 4'-phosphopantetheinyl transferase: LY89DRAFT_621142.
* Hexadecanoyl-[acp] <=> Palmitoyl-CoA. Hexadecanoyl-[acp] + CoA <=> Palmitoyl-CoA + Acyl-carrier protein (R10700, EC 2.3.1.86). Catalysed by fatty acid synthase subunit beta, fungi type: LY89DRAFT_624908, LY89DRAFT_784300.
* Malonyl-CoA <=> Very-long-chain 3-oxoacyl-CoA. Very-long-chain acyl-CoA + Malonyl-CoA <=> Very-long-chain 3-oxoacyl-CoA + CO2 + CoA (R10825, EC 2.3.1.199). Catalysed by fatty acid elongase 3: LY89DRAFT_687597, LY89DRAFT_706944.
* Acetoacetyl-CoA <=> Acetoacetate. Succinyl-CoA + Acetoacetate <=> Succinate + Acetoacetyl-CoA (R00410, EC 2.8.3.5). Catalysed by 3-oxoacid CoA-transferase: LY89DRAFT_117730, LY89DRAFT_607788, LY89DRAFT_657834.
* Acetoacetyl-CoA <=> Acetoacetate. ATP + Acetoacetate + CoA <=> AMP + Diphosphate + Acetoacetyl-CoA (R01357, EC 6.2.1.16). Catalysed by acetoacetyl-CoA synthetase: LY89DRAFT_314334, LY89DRAFT_661817, LY89DRAFT_705130.
* Acetoacetyl-CoA <=> (S)-3-Hydroxybutanoyl-CoA. (S)-3-Hydroxybutanoyl-CoA + NADP+ <=> Acetoacetyl-CoA + NADPH + H+ (R01976, EC 1.1.1.157). Catalysed by 3-hydroxybutyryl-CoA dehydrogenase: LY89DRAFT_612335.
* Episterol <=> 5,7,24(28)-Ergostatrienol. Episterol + 2 Ferrocytochrome b5 + Oxygen + 2 H+ <=> 5,7,24(28)-Ergostatrienol + 2 Ferricytochrome b5 + 2 H2O (R07505). Catalysed by Delta7-sterol 5-desaturase: LY89DRAFT_470878.
* 24-Methylenecholesterol <=> 24-epi-Campesterol. 24-Methylenecholesterol + NADPH + H+ <=> 24-epi-Campesterol + NADP+ (R11096, EC 1.3.1.-). Catalysed by Delta24-sterol reductase: LY89DRAFT_691453, LY89DRAFT_739068, LY89DRAFT_765866.
* Carnosine <=> beta-Alanyl-N(pi)-methyl-L-histidine. S-Adenosyl-L-methionine + Carnosine <=> S-Adenosyl-L-homocysteine + beta-Alanyl-N(pi)-methyl-L-histidine (R02144, EC 2.1.1.22). Catalysed by carnosine N-methyltransferase: LY89DRAFT_609495.
* 3-Oxopropanoate <=> beta-Alanine. beta-Alanine + 2-Oxoglutarate <=> 3-Oxopropanoate + L-Glutamate (R00908, EC 2.6.1.19). Catalysed by 4-aminobutyrate aminotransferase: LY89DRAFT_688381; 4-aminobutyrate aminotransferase / (S)-3-amino-2-methylpropionate transaminase: LY89DRAFT_687740.
* Methylmalonate <=> (R)-Methylmalonyl-CoA. Methylmalonate + CoA + ATP <=> (R)-Methylmalonyl-CoA + AMP + Diphosphate (R03383, EC 6.2.1.-). Catalysed by malonyl-CoA/methylmalonyl-CoA synthetase: LY89DRAFT_683638.
* Propanoyl-CoA <=> 2-Methylacetoacetyl-CoA. Propanoyl-CoA + Acetyl-CoA <=> CoA + 2-Methylacetoacetyl-CoA (R00927, EC 2.3.1.16). Catalysed by acetyl-CoA acyltransferase 1: LY89DRAFT_590713, LY89DRAFT_617946, LY89DRAFT_657826, LY89DRAFT_778190, LY89DRAFT_780085.
* Propanoyl-CoA <=> Enzyme N6-(S-propyldihydrolipoyl)lysine. Propanoyl-CoA + Enzyme N6-(dihydrolipoyl)lysine <=> CoA + Enzyme N6-(S-propyldihydrolipoyl)lysine (R10998, EC 2.3.1.168). Catalysed by 2-oxoisovalerate dehydrogenase E2 component (dihydrolipoyl transacylase): LY89DRAFT_610888.
* L-Glutamate <=> L-Glutamine. L-Glutamine + H2O <=> L-Glutamate + Ammonia (R00256, EC 6.3.5.5). Catalysed by carbamoyl-phosphate synthase large subunit: LY89DRAFT_703280; carbamoyl-phosphate synthase small subunit: LY89DRAFT_589842; carbamoyl-phosphate synthase / aspartate carbamoyltransferase: LY89DRAFT_790580.
* 2-Oxoglutaramate <=> 2-Oxoglutarate. 2-Oxoglutaramate + H2O <=> 2-Oxoglutarate + Ammonia (R00269, EC 3.5.1.3). Catalysed by omega-amidase: LY89DRAFT_696413.
* 2-Oxoglutarate <=> L-Glutamate. 2 L-Glutamate + NAD+ <=> L-Glutamine + 2-Oxoglutarate + NADH + H+ (R00093, EC 1.4.1.14). Catalysed by glutamate synthase (NADH): LY89DRAFT_691010.
* L-Glutamate <=> (S)-1-Pyrroline-5-carboxylate. (S)-1-Pyrroline-5-carboxylate + NAD+ + 2 H2O <=> L-Glutamate + NADH + H+ (R00707, EC 1.2.1.88). Catalysed by 1-pyrroline-5-carboxylate dehydrogenase: LY89DRAFT_691278.
* 2-Oxoglutarate <=> L-Glutamate. L-Glutamate + NAD+ + H2O <=> 2-Oxoglutarate + Ammonia + NADH + H+ (R00243, EC 1.4.1.2). Catalysed by glutamate dehydrogenase: LY89DRAFT_666851.
* Glycine + 2-Oxoglutarate <=> Glyoxylate + L-Glutamate. Glycine + H2O + Oxygen <=> Glyoxylate + Ammonia + Hydrogen peroxide (R00366, EC 1.4.3.3). Catalysed by D-amino-acid oxidase: LY89DRAFT_688126, LY89DRAFT_707731, LY89DRAFT_769781, LY89DRAFT_779260.
* Glyoxylate <=> (4R)-4-Hydroxy-2-oxoglutarate. (4R)-4-Hydroxy-2-oxoglutarate <=> Pyruvate + Glyoxylate (R00471, EC 4.1.3.16). Catalysed by 4-hydroxy-2-oxoglutarate aldolase: LY89DRAFT_58302, LY89DRAFT_587194, LY89DRAFT_685858, LY89DRAFT_694995, LY89DRAFT_705574.
* (4R)-4-Hydroxy-2-oxoglutarate <=> L-erythro-4-Hydroxyglutamate. L-erythro-4-Hydroxyglutamate + 2-Oxoglutarate <=> (4R)-4-Hydroxy-2-oxoglutarate + L-Glutamate (R05052, EC 2.6.1.1). Catalysed by aspartate aminotransferase, cytoplasmic: LY89DRAFT_586788, LY89DRAFT_636034; aspartate aminotransferase, mitochondrial: LY89DRAFT_784954.
* L-erythro-4-Hydroxyglutamate <=> L-1-Pyrroline-3-hydroxy-5-carboxylate. L-1-Pyrroline-3-hydroxy-5-carboxylate + NAD+ + 2 H2O <=> L-erythro-4-Hydroxyglutamate + NADH + H+ (R04444, EC 1.2.1.88). Catalysed by 1-pyrroline-5-carboxylate dehydrogenase: LY89DRAFT_691278.
* L-erythro-4-Hydroxyglutamate <=> L-1-Pyrroline-3-hydroxy-5-carboxylate. L-1-Pyrroline-3-hydroxy-5-carboxylate + NADP+ + 2 H2O <=> L-erythro-4-Hydroxyglutamate + NADPH + H+ (R04445, EC 1.2.1.88). Catalysed by 1-pyrroline-5-carboxylate dehydrogenase: LY89DRAFT_691278.
* L-erythro-4-Hydroxyglutamate <=> L-4-Hydroxyglutamate semialdehyde. L-erythro-4-Hydroxyglutamate + NADH + H+ <=> L-4-Hydroxyglutamate semialdehyde + NAD+ + H2O (R05051, EC 1.2.1.88). Catalysed by 1-pyrroline-5-carboxylate dehydrogenase: LY89DRAFT_691278.
* L-Serine + Glyoxylate <=> Glycine + Hydroxypyruvate. L-Serine + Pyruvate <=> Hydroxypyruvate + L-Alanine (R00585, EC 2.6.1.51). Catalysed by alanine-glyoxylate transaminase / serine-glyoxylate transaminase / serine-pyruvate transaminase: LY89DRAFT_668516.
* Pyridoxine <=> Pyridoxine phosphate. ATP + Pyridoxine <=> ADP + Pyridoxine phosphate (R01909, EC 2.7.1.35). Catalysed by pyridoxine kinase: LY89DRAFT_607272.
* Glycine <=> L-Threonine. L-Threonine <=> Glycine + Acetaldehyde (R00751, EC 4.1.2.48). Catalysed by threonine aldolase: LY89DRAFT_590884, LY89DRAFT_629746, LY89DRAFT_669656, LY89DRAFT_681106, LY89DRAFT_701499.
* alpha-Aminopropiononitrile <=> Alanine. alpha-Aminopropiononitrile + 2 H2O <=> Alanine + Ammonia (R03542, EC 3.5.5.1). Catalysed by nitrilase: LY89DRAFT_573987, LY89DRAFT_678681, LY89DRAFT_686033, LY89DRAFT_687109.
* gamma-Amino-gamma-cyanobutanoate <=> Glutamate. gamma-Amino-gamma-cyanobutanoate + 2 H2O <=> Glutamate + Ammonia (R01887, EC 3.5.5.1). Catalysed by nitrilase: LY89DRAFT_573987, LY89DRAFT_678681, LY89DRAFT_686033, LY89DRAFT_687109.
* Pyruvate <=> (S)-Lactate. (S)-Lactate + 2 Ferricytochrome c <=> Pyruvate + 2 Ferrocytochrome c + 2 H+ (R00196, EC 1.1.2.3). Catalysed by L-lactate dehydrogenase (cytochrome): LY89DRAFT_640949, LY89DRAFT_680674, LY89DRAFT_691872, LY89DRAFT_708040.
* (S)-Lactate <=> Acetate. (S)-Lactate + Oxygen <=> Acetate + CO2 + H2O (R00319, EC 1.13.12.4). Catalysed by lactate 2-monooxygenase: LY89DRAFT_669394, LY89DRAFT_777475.
* Acetate <=> Acetyl-CoA. Acetyl-CoA + H2O <=> CoA + Acetate (R00227, EC 3.1.2.1). Catalysed by acetyl-CoA hydrolase: LY89DRAFT_700047.
* Acetate <=> Acetyl adenylate. ATP + Acetate <=> Diphosphate + Acetyl adenylate (R00316, EC 6.2.1.1). Catalysed by acetyl-CoA synthetase: LY89DRAFT_687458.
* Acetyl adenylate <=> Acetyl-CoA. Acetyl adenylate + CoA <=> AMP + Acetyl-CoA (R00236, EC 6.2.1.1). Catalysed by acetyl-CoA synthetase: LY89DRAFT_687458.
* Acetaldehyde <=> Acetate. Acetaldehyde + NAD+ + H2O <=> Acetate + NADH + H+ (R00710, EC 1.2.1.3). Catalysed by aldehyde dehydrogenase (NAD+): LY89DRAFT_161533, LY89DRAFT_585609, LY89DRAFT_682744, LY89DRAFT_708059, LY89DRAFT_711660.
* (R)-Lactate <=> Methylglyoxal. (R)-Lactate <=> Methylglyoxal + H2O (R09796, EC 4.2.1.130). Catalysed by D-lactate dehydratase: LY89DRAFT_609778.
* Pyruvate <=> (R)-Lactate. (R)-Lactate + 2 Ferricytochrome c <=> Pyruvate + 2 Ferrocytochrome c + 2 H+ (R00197, EC 1.1.2.4). Catalysed by D-lactate dehydrogenase (cytochrome): LY89DRAFT_147737, LY89DRAFT_702424, LY89DRAFT_711389.
* Acetyl phosphate <=> Acetate. Acetyl phosphate + H2O <=> Acetate + Orthophosphate (R00317, EC 3.6.1.7). Catalysed by acylphosphatase: LY89DRAFT_586392.
* Pyruvate <=> Acetyl-CoA. Pyruvate + CoA + NAD+ <=> Acetyl-CoA + CO2 + NADH + H+ (R00209, EC 1.2.1.104). Catalysed by pyruvate dehydrogenase E1 component subunit alpha: LY89DRAFT_660981; pyruvate dehydrogenase E1 component subunit beta: LY89DRAFT_788146; dihydrolipoyl dehydrogenase: LY89DRAFT_689276; pyruvate dehydrogenase E2 component (dihydrolipoyllysine-residue acetyltransferase): LY89DRAFT_697604.
* Pyruvate <=> (S)-Lactate. (S)-Lactate + NAD+ <=> Pyruvate + NADH + H+ (R00703, EC 1.1.1.27). Catalysed by L-lactate dehydrogenase: LY89DRAFT_760602, LY89DRAFT_790147.
* Pyruvate <=> L-Cysteine. L-Cysteine + H2O <=> Hydrogen sulfide + Pyruvate + Ammonia (R00782, EC 4.4.1.1, 4.4.1.13). Catalysed by cystathionine gamma-lyase: LY89DRAFT_236940; cysteine-S-conjugate beta-lyase: LY89DRAFT_707313.
* L-Cystine <=> Thiocysteine. L-Cystine + H2O <=> Pyruvate + Ammonia + Thiocysteine (R02408, EC 4.4.1.1, 4.4.1.13). Catalysed by cystathionine gamma-lyase: LY89DRAFT_236940; cysteine-S-conjugate beta-lyase: LY89DRAFT_707313.
* L-Cysteate <=> 3-Sulfopyruvate. L-Cysteate + 2-Oxoglutarate <=> 3-Sulfopyruvate + L-Glutamate (R02433, EC 2.6.1.1). Catalysed by aspartate aminotransferase, cytoplasmic: LY89DRAFT_586788, LY89DRAFT_636034; aspartate aminotransferase, mitochondrial: LY89DRAFT_784954.
* Pyruvate <=> Mercaptopyruvate. Mercaptopyruvate + Thioredoxin <=> Hydrogen sulfide + Pyruvate + Thioredoxin disulfide (R03105, EC 2.8.1.2). Catalysed by thiosulfate/3-mercaptopyruvate sulfurtransferase: LY89DRAFT_662571.
* 3-Sulfinylpyruvate <=> 3-Sulfino-L-alanine. 3-Sulfino-L-alanine + 2-Oxoglutarate <=> 3-Sulfinylpyruvate + L-Glutamate (R02619, EC 2.6.1.1). Catalysed by aspartate aminotransferase, cytoplasmic: LY89DRAFT_586788, LY89DRAFT_636034; aspartate aminotransferase, mitochondrial: LY89DRAFT_784954.
* 3-Sulfino-L-alanine <=> L-Cysteine. L-Cysteine + Oxygen <=> 3-Sulfino-L-alanine (R00893, EC 1.13.11.20). Catalysed by cysteine dioxygenase: LY89DRAFT_598060, LY89DRAFT_695475.
* L-Cysteine + [Enzyme]-cysteine <=> [Enzyme]-S-sulfanylcysteine. [Enzyme]-cysteine + L-Cysteine <=> [Enzyme]-S-sulfanylcysteine + L-Alanine (R07460, EC 2.8.1.7). Catalysed by cysteine desulfurase: LY89DRAFT_781165.
* 3-Sulfino-L-alanine <=> Hypotaurine. 3-Sulfino-L-alanine <=> Hypotaurine + CO2 (R02466, EC 4.1.1.15). Catalysed by glutamate decarboxylase: LY89DRAFT_181885, LY89DRAFT_576011, LY89DRAFT_723325.
* Taurine <=> L-Cysteate. L-Cysteate <=> Taurine + CO2 (R01682, EC 4.1.1.15). Catalysed by glutamate decarboxylase: LY89DRAFT_181885, LY89DRAFT_576011, LY89DRAFT_723325.
* Hypotaurine <=> Taurine. Hypotaurine + NADPH + H+ + Oxygen <=> Taurine + NADP+ + H2O (R12959, EC 1.8.1.-). Catalysed by dimethylaniline monooxygenase (N-oxide forming) / hypotaurine monooxygenase: LY89DRAFT_699156, LY89DRAFT_759331.
* Pyruvate <=> (R)-Lactate. Pyruvate + (R)-2-Hydroxyglutarate <=> (R)-Lactate + 2-Oxoglutarate (R11593, EC 1.1.99.40). Catalysed by (R)-2-hydroxyglutarate---pyruvate transhydrogenase: LY89DRAFT_60738.
* Mercaptopyruvate <=> L-Cysteine. L-Cysteine + 2-Oxoglutarate <=> Mercaptopyruvate + Glutamate (R00896, EC 2.6.1.1). Catalysed by aspartate aminotransferase, cytoplasmic: LY89DRAFT_586788, LY89DRAFT_636034; aspartate aminotransferase, mitochondrial: LY89DRAFT_784954.
* Phosphoenolpyruvate <=> Pyruvate. Nucleoside triphosphate + Pyruvate <=> NDP + Phosphoenolpyruvate (R02320, EC 2.7.1.40). Catalysed by pyruvate kinase: LY89DRAFT_503368.
* Oxaloacetate <=> L-Aspartate. L-Aspartate + H2O + Oxygen <=> Oxaloacetate + Ammonia + Hydrogen peroxide (R00357, EC 1.4.3.2). Catalysed by L-amino-acid oxidase: LY89DRAFT_790482.
* Glyoxylate <=> Glycolate. Glycolate + NAD+ <=> Glyoxylate + NADH + H+ (R00717, EC 1.1.1.26). Catalysed by glyoxylate reductase: LY89DRAFT_345304, LY89DRAFT_700109.
* 2-Oxoglutarate <=> Succinyl-CoA. 2-Oxoglutarate + CoA + NAD+ <=> Succinyl-CoA + CO2 + NADH + H+ (R08549, EC 1.2.1.105). Catalysed by 2-oxoglutarate dehydrogenase E1 component: LY89DRAFT_685972; dihydrolipoyl dehydrogenase: LY89DRAFT_689276; 2-oxoglutarate dehydrogenase E2 component (dihydrolipoamide succinyltransferase): LY89DRAFT_655245.
* trans,trans-Farnesyl diphosphate <=> Squalene. 2 trans,trans-Farnesyl diphosphate + NADPH + H+ <=> Squalene + 2 Diphosphate + NADP+ (R06223, EC 2.5.1.21). Catalysed by farnesyl-diphosphate farnesyltransferase: LY89DRAFT_504931.
* Lanosterol <=> 4,4-Dimethyl-5alpha-cholesta-8,14,24-trien-3beta-ol. Lanosterol + 6 Reduced ferredoxin + 6 H+ + 3 Oxygen <=> 4,4-Dimethyl-5alpha-cholesta-8,14,24-trien-3beta-ol + Formate + 6 Oxidized ferredoxin + 4 H2O (R12323, EC 1.14.15.36). Catalysed by sterol 14alpha-demethylase: LY89DRAFT_680632.
* Zymosterol <=> 5alpha-Cholesta-7,24-dien-3beta-ol (R04804, EC 5.3.3.5). Catalysed by cholestenol Delta-isomerase: LY89DRAFT_535811, LY89DRAFT_688090, LY89DRAFT_703638.
* Desmosterol <=> Cholesterol. Cholesterol + NADP+ <=> Desmosterol + H+ + NADPH (R01457, EC 1.3.1.72). Catalysed by Delta24-sterol reductase: LY89DRAFT_691453, LY89DRAFT_739068, LY89DRAFT_765866.
* 7-Dehydrodesmosterol <=> 7-Dehydrocholesterol. 7-Dehydrodesmosterol + NADPH + H+ <=> 7-Dehydrocholesterol + NADP+ (R07507, EC 1.3.1.72). Catalysed by Delta24-sterol reductase: LY89DRAFT_691453, LY89DRAFT_739068, LY89DRAFT_765866.
* 5'-Methylthioadenosine <=> 5'-S-Methyl-5'-thioinosine. 5'-Methylthioadenosine + H2O <=> 5'-S-Methyl-5'-thioinosine + Ammonia (R09660, EC 3.5.4.31). Catalysed by 5-methylthioadenosine/S-adenosylhomocysteine deaminase: LY89DRAFT_633499.
* Succinate semialdehyde <=> 2,4-Dihydroxyhept-2-enedioate. Succinate semialdehyde + Pyruvate <=> 2,4-Dihydroxyhept-2-enedioate (R01647, EC 4.1.2.52). Catalysed by 4-hydroxy-2-oxoheptanedioate aldolase: LY89DRAFT_579115.
* Lathosterol <=> 5alpha-Cholesta-7,24-dien-3beta-ol. Lathosterol + NADP+ <=> 5alpha-Cholesta-7,24-dien-3beta-ol + NADPH + H+ (R05703, EC 1.3.1.72). Catalysed by Delta24-sterol reductase: LY89DRAFT_691453, LY89DRAFT_739068, LY89DRAFT_765866.
* 2-Methylpropanoyl-CoA <=> 2-Methylprop-2-enoyl-CoA. 2-Methylpropanoyl-CoA + Acceptor <=> 2-Methylprop-2-enoyl-CoA + Reduced acceptor (R02661, EC 1.3.8.5, 1.3.8.7). Catalysed by acyl-CoA dehydrogenase: LY89DRAFT_684813, LY89DRAFT_779825; short-chain 2-methylacyl-CoA dehydrogenase: LY89DRAFT_685177.
* 2-Methylprop-2-enoyl-CoA <=> (S)-3-Hydroxyisobutyryl-CoA. 2-Methylprop-2-enoyl-CoA + H2O <=> (S)-3-Hydroxyisobutyryl-CoA (R04224, EC 4.2.1.17). Catalysed by enoyl-CoA hydratase: LY89DRAFT_705721.
* (S)-3-Hydroxyisobutyryl-CoA <=> (S)-3-Hydroxyisobutyrate. (S)-3-Hydroxyisobutyryl-CoA + H2O <=> CoA + (S)-3-Hydroxyisobutyrate (R05064, EC 3.1.2.4). Catalysed by 3-hydroxyisobutyryl-CoA hydrolase: LY89DRAFT_681349.
* (S)-3-Hydroxyisobutyrate <=> (S)-Methylmalonate semialdehyde. (S)-3-Hydroxyisobutyrate + NAD+ <=> (S)-Methylmalonate semialdehyde + NADH + H+ (R05066, EC 1.1.1.31). Catalysed by 3-hydroxyisobutyrate dehydrogenase: LY89DRAFT_648509; 3-hydroxyisobutyrate/3-hydroxypropionate dehydrogenase: LY89DRAFT_617415, LY89DRAFT_651541, LY89DRAFT_654964, LY89DRAFT_723046.
* (S)-Methylmalonate semialdehyde <=> Propanoyl-CoA. (S)-Methylmalonate semialdehyde + CoA + NAD+ <=> Propanoyl-CoA + CO2 + NADH + H+ (R00935, EC 1.2.1.27). Catalysed by malonate-semialdehyde dehydrogenase (acetylating) / methylmalonate-semialdehyde dehydrogenase: LY89DRAFT_727056.
* (S)-Methylmalonate semialdehyde <=> Methylmalonate. (S)-Methylmalonate semialdehyde + NAD+ + H2O <=> Methylmalonate + NADH + H+ (R03869, EC 1.2.1.3). Catalysed by aldehyde dehydrogenase (NAD+): LY89DRAFT_161533, LY89DRAFT_585609, LY89DRAFT_682744, LY89DRAFT_708059, LY89DRAFT_711660.
* (S)-Methylmalonate semialdehyde <=> L-3-Aminoisobutanoate. L-3-Aminoisobutanoate + 2-Oxoglutarate <=> (S)-Methylmalonate semialdehyde + L-Glutamate (R04188, EC 2.6.1.22). Catalysed by 4-aminobutyrate aminotransferase / (S)-3-amino-2-methylpropionate transaminase: LY89DRAFT_687740.
* 2-Methylpropanoyl-CoA <=> [Dihydrolipoyllysine-residue (2-methylpropanoyl)transferase] S-(2-methylpropanoyl)dihydrolipoyllysine. 2-Methylpropanoyl-CoA + Enzyme N6-(dihydrolipoyl)lysine <=> CoA + [Dihydrolipoyllysine-residue (2-methylpropanoyl)transferase] S-(2-methylpropanoyl)dihydrolipoyllysine (R02662, EC 2.3.1.168). Catalysed by 2-oxoisovalerate dehydrogenase E2 component (dihydrolipoyl transacylase): LY89DRAFT_610888.
* (9Z,12Z,15Z)-Octadecatrienoic acid <=> Phosphatidylcholine. Phosphatidylcholine + H2O <=> 1-Acyl-sn-glycero-3-phosphocholine + (9Z,12Z,15Z)-Octadecatrienoic acid (R07859, EC 3.1.1.4). Catalysed by TAG lipase / steryl ester hydrolase / phospholipase A2 / LPA acyltransferase: LY89DRAFT_510707; cytosolic phospholipase A2: LY89DRAFT_585653, LY89DRAFT_682583, LY89DRAFT_750245.
* Phosphatidylcholine <=> Phosphatidate. Phosphatidylcholine + H2O <=> Phosphatidate + Choline (R01310, EC 3.1.4.4). Catalysed by phospholipase D1/2: LY89DRAFT_616083, LY89DRAFT_785988, LY89DRAFT_78663.
* Phenylpyruvate <=> 2-Hydroxyphenylacetate. Phenylpyruvate + Oxygen <=> 2-Hydroxyphenylacetate + CO2 (R01372, EC 1.13.11.27). Catalysed by 4-hydroxyphenylpyruvate dioxygenase: LY89DRAFT_690683.
* L-Phenylalanine <=> Phenylpyruvate. L-Phenylalanine + H2O + Oxygen <=> Phenylpyruvate + Ammonia + Hydrogen peroxide (R00689, EC 1.4.3.2). Catalysed by L-amino-acid oxidase: LY89DRAFT_790482.
* 2-Phenylacetamide <=> Phenylacetic acid. 2-Phenylacetamide + H2O <=> Phenylacetic acid + Ammonia (R02540, EC 3.5.1.4). Catalysed by amidase: LY89DRAFT_135935, LY89DRAFT_25621, LY89DRAFT_596444, LY89DRAFT_599681, LY89DRAFT_617419, LY89DRAFT_629688, LY89DRAFT_632449, LY89DRAFT_639168, LY89DRAFT_646707, LY89DRAFT_673656, LY89DRAFT_679936, LY89DRAFT_689734, LY89DRAFT_690351, LY89DRAFT_704645, LY89DRAFT_716878, LY89DRAFT_719587, LY89DRAFT_735059, LY89DRAFT_738284, LY89DRAFT_748175, LY89DRAFT_778091, LY89DRAFT_778485, LY89DRAFT_782352, LY89DRAFT_783805, LY89DRAFT_783806, LY89DRAFT_784254, LY89DRAFT_786303, LY89DRAFT_787903.
* 2,5-Dihydroxybenzoate <=> Maleylpyruvate. 2,5-Dihydroxybenzoate + Oxygen <=> Maleylpyruvate (R02656, EC 1.13.11.4). Catalysed by gentisate 1,2-dioxygenase: LY89DRAFT_684927.
* 3-Fumarylpyruvate <=> Fumarate + Pyruvate. 3-Fumarylpyruvate + H2O <=> Fumarate + Pyruvate (R01085, EC 3.7.1.5). Catalysed by acylpyruvate hydrolase: LY89DRAFT_575389.
* Phenylacetic acid <=> 2-Hydroxyphenylacetate. Phenylacetic acid + [Reduced NADPH---hemoprotein reductase] + Oxygen <=> 2-Hydroxyphenylacetate + [Oxidized NADPH---hemoprotein reductase] + H2O (R05487, EC 1.14.14.54). Catalysed by phenylacetate 2-hydroxylase: LY89DRAFT_640579, LY89DRAFT_698231.
* L-Phenylalanine <=> 2-Phenylacetamide. L-Phenylalanine + Oxygen <=> 2-Phenylacetamide + CO2 (R00698, EC 1.11.1.21). Catalysed by catalase-peroxidase: LY89DRAFT_582380, LY89DRAFT_620980.
* L-Phenylalanine <=> Phenethylamine. L-Phenylalanine <=> Phenethylamine + CO2 (R00699, EC 4.1.1.28). Catalysed by aromatic-L-amino-acid/L-tryptophan decarboxylase: LY89DRAFT_725906.
* L-Tyrosine + 3,4-Dihydroxy-L-phenylalanine <=> Dopaquinone. 3,4-Dihydroxy-L-phenylalanine + L-Tyrosine + Oxygen <=> Dopaquinone + 3,4-Dihydroxy-L-phenylalanine + H2O (R02078, EC 1.14.18.1). Catalysed by tyrosinase: LY89DRAFT_143304, LY89DRAFT_395176, LY89DRAFT_50069, LY89DRAFT_576321, LY89DRAFT_577417, LY89DRAFT_579440, LY89DRAFT_595981, LY89DRAFT_637354, LY89DRAFT_642764, LY89DRAFT_686719, LY89DRAFT_693452, LY89DRAFT_708542, LY89DRAFT_708689, LY89DRAFT_731629, LY89DRAFT_736605, LY89DRAFT_760926, LY89DRAFT_771157.
* Mandelonitrile <=> Prunasin. Prunasin + H2O <=> Mandelonitrile + D-Glucose (R02558, EC 3.2.1.21). Catalysed by beta-glucosidase: LY89DRAFT_199713, LY89DRAFT_707781; beta-glucosidase: LY89DRAFT_13015, LY89DRAFT_187651, LY89DRAFT_582099, LY89DRAFT_583320, LY89DRAFT_602830, LY89DRAFT_629164, LY89DRAFT_636010, LY89DRAFT_681613, LY89DRAFT_684751, LY89DRAFT_687038, LY89DRAFT_691646, LY89DRAFT_705193, LY89DRAFT_707719, LY89DRAFT_712572, LY89DRAFT_715245, LY89DRAFT_753778.
* Prunasin <=> Amygdalin. Prunasin + D-Glucose <=> Amygdalin + H2O (R02985, EC 3.2.1.21). Catalysed by beta-glucosidase: LY89DRAFT_199713, LY89DRAFT_707781; beta-glucosidase: LY89DRAFT_13015, LY89DRAFT_187651, LY89DRAFT_582099, LY89DRAFT_583320, LY89DRAFT_602830, LY89DRAFT_629164, LY89DRAFT_636010, LY89DRAFT_681613, LY89DRAFT_684751, LY89DRAFT_687038, LY89DRAFT_691646, LY89DRAFT_705193, LY89DRAFT_707719, LY89DRAFT_712572, LY89DRAFT_715245, LY89DRAFT_753778.
* Caffeate <=> Caffeoyl-CoA. ATP + Caffeate + CoA <=> AMP + Diphosphate + Caffeoyl-CoA (R01943, EC 6.2.1.12). Catalysed by 4-coumarate--CoA ligase: LY89DRAFT_152651, LY89DRAFT_418491, LY89DRAFT_616919, LY89DRAFT_719871, LY89DRAFT_720193.
* Quercetin <=> Isoquercitrin. Isoquercitrin + H2O <=> Quercetin + beta-D-Glucose (R13065, EC 3.2.1.21). Catalysed by beta-glucosidase: LY89DRAFT_13015, LY89DRAFT_187651, LY89DRAFT_582099, LY89DRAFT_583320, LY89DRAFT_602830, LY89DRAFT_629164, LY89DRAFT_636010, LY89DRAFT_681613, LY89DRAFT_684751, LY89DRAFT_687038, LY89DRAFT_691646, LY89DRAFT_705193, LY89DRAFT_707719, LY89DRAFT_712572, LY89DRAFT_715245, LY89DRAFT_753778.
* Ferulate <=> Feruloyl-CoA. ATP + Ferulate + CoA <=> AMP + Diphosphate + Feruloyl-CoA (R02194, EC 6.2.1.12). Catalysed by 4-coumarate--CoA ligase: LY89DRAFT_152651, LY89DRAFT_418491, LY89DRAFT_616919, LY89DRAFT_719871, LY89DRAFT_720193.
* Sinapate <=> Sinapoyl-CoA. ATP + Sinapate + CoA <=> AMP + Diphosphate + Sinapoyl-CoA (R02221, EC 6.2.1.12). Catalysed by 4-coumarate--CoA ligase: LY89DRAFT_152651, LY89DRAFT_418491, LY89DRAFT_616919, LY89DRAFT_719871, LY89DRAFT_720193.
* 5-Hydroxyferulic acid <=> 5-Hydroxyferuloyl-CoA. 5-Hydroxyferulic acid + CoA + ATP <=> 5-Hydroxyferuloyl-CoA + AMP + Diphosphate (R06583, EC 6.2.1.12). Catalysed by 4-coumarate--CoA ligase: LY89DRAFT_152651, LY89DRAFT_418491, LY89DRAFT_616919, LY89DRAFT_719871, LY89DRAFT_720193.
* 4-Coumaryl alcohol <=> p-Hydroxyphenyl lignin (R04007, EC 1.11.1.21). Catalysed by catalase-peroxidase: LY89DRAFT_582380, LY89DRAFT_620980.
* Coniferyl alcohol <=> Guaiacyl lignin (R02596, EC 1.11.1.21). Catalysed by catalase-peroxidase: LY89DRAFT_582380, LY89DRAFT_620980.
* Sinapyl alcohol <=> Syringyl lignin (R03919, EC 1.11.1.21). Catalysed by catalase-peroxidase: LY89DRAFT_582380, LY89DRAFT_620980.
* cis-Aconitate <=> Itaconate. cis-Aconitate <=> Itaconate + CO2 (R02243, EC 4.1.1.6). Catalysed by aconitate decarboxylase: LY89DRAFT_226528.
* Dihydrodemethylsterigmatocystin <=> Dihydrosterigmatocystin. S-Adenosyl-L-methionine + Dihydrodemethylsterigmatocystin <=> S-Adenosyl-L-homocysteine + Dihydrosterigmatocystin (R10403, EC 2.1.1.109). Catalysed by demethylsterigmatocystin 6-O-methyltransferase: LY89DRAFT_659800.
* D-Ribulose 5-phosphate <=> D-Ribulose. ATP + D-Ribulose <=> ADP + D-Ribulose 5-phosphate (R01526, EC 2.7.1.47). Catalysed by D-ribulokinase: LY89DRAFT_691000.
* GMP <=> GDP. GDP + H2O <=> GMP + Orthophosphate (R00328, EC 3.6.1.5). Catalysed by Golgi apyrase: LY89DRAFT_399990.
* GDP <=> GTP. GTP + H2O <=> GDP + Orthophosphate (R00335, EC 3.6.1.5). Catalysed by Golgi apyrase: LY89DRAFT_399990.
* Guanosine 3'-diphosphate 5'-triphosphate <=> Guanosine 3',5'-bis(diphosphate). Guanosine 3'-diphosphate 5'-triphosphate + H2O <=> Guanosine 3',5'-bis(diphosphate) + Orthophosphate (R03409, EC 3.6.1.11). Catalysed by exopolyphosphatase: LY89DRAFT_697437.
* GDP <=> GTP. GTP + Pyruvate <=> GDP + Phosphoenolpyruvate (R00430, EC 2.7.1.40). Catalysed by pyruvate kinase: LY89DRAFT_503368.
* GTP <=> 3',5'-Cyclic GMP. GTP <=> 3',5'-Cyclic GMP + Diphosphate (R00434, EC 4.6.1.1). Catalysed by adenylate cyclase: LY89DRAFT_8174.
* Xanthosine 5'-phosphate <=> Xanthosine. Xanthosine 5'-phosphate + H2O <=> Xanthosine + Orthophosphate (R02719, EC 3.1.3.5). Catalysed by 5'/3'-nucleotidase: LY89DRAFT_719668.
* Xanthosine <=> Xanthine. Xanthosine + Orthophosphate <=> Xanthine + alpha-D-Ribose 1-phosphate (R02297, EC 2.4.2.1). Catalysed by purine-nucleoside phosphorylase: LY89DRAFT_695451.
* 1,7-Dimethylxanthine <=> 1,7-Dimethyluric acid. 1,7-Dimethylxanthine + Oxygen + H2O <=> 1,7-Dimethyluric acid + Hydrogen peroxide (R07977, EC 1.17.3.2). Catalysed by xanthine dehydrogenase/oxidase: LY89DRAFT_706582, LY89DRAFT_781300.
* dGTP <=> dGMP. dGTP + H2O <=> dGMP + Diphosphate (R01855, EC 3.6.1.-). Catalysed by XTP/dITP diphosphohydrolase: LY89DRAFT_682980.
* Deoxyguanosine <=> dGMP. dGMP + H2O <=> Deoxyguanosine + Orthophosphate (R01968, EC 3.1.3.5, 3.1.3.89). Catalysed by 5'/3'-nucleotidase: LY89DRAFT_719668; 5'-deoxynucleotidase: LY89DRAFT_743832.
* Deoxyguanosine <=> Guanine. Deoxyguanosine + Orthophosphate <=> Guanine + 2-Deoxy-D-ribose 1-phosphate (R01969, EC 2.4.2.1). Catalysed by purine-nucleoside phosphorylase: LY89DRAFT_695451.
* Dihydrofolate <=> Folate. Dihydrofolate + NAD+ <=> Folate + NADH + H+ (R02235, EC 1.5.1.3). Catalysed by dihydrofolate reductase: LY89DRAFT_581151, LY89DRAFT_590791.
* Folate <=> Tetrahydrofolate. Tetrahydrofolate + 2 NAD+ <=> Folate + 2 NADH + 2 H+ (R00937, EC 1.5.1.3). Catalysed by dihydrofolate reductase: LY89DRAFT_581151, LY89DRAFT_590791.
* Tetrahydrofolate <=> 10-Formyltetrahydrofolate. 10-Formyltetrahydrofolate + H2O <=> Formate + Tetrahydrofolate (R00944, EC 3.5.1.10). Catalysed by formyltetrahydrofolate deformylase: LY89DRAFT_690178.
* 5,10-Methylenetetrahydrofolate <=> 5-Methyltetrahydrofolate. 5-Methyltetrahydrofolate + NADP+ <=> 5,10-Methylenetetrahydrofolate + NADPH + H+ (R01224, EC 1.5.1.53). Catalysed by methylenetetrahydrofolate reductase (NADPH): LY89DRAFT_718062, LY89DRAFT_769751.
* Folinic acid <=> 5,10-Methenyltetrahydrofolate. ATP + Folinic acid + H+ <=> ADP + Orthophosphate + 5,10-Methenyltetrahydrofolate (R02301, EC 6.3.3.2). Catalysed by 5-formyltetrahydrofolate cyclo-ligase: LY89DRAFT_129900, LY89DRAFT_596183.
* Tetrahydrofolate <=> 10-Formyltetrahydrofolate. L-Methionyl-tRNA + 10-Formyltetrahydrofolate <=> Tetrahydrofolate + N-Formylmethionyl-tRNA (R03940, EC 2.1.2.9). Catalysed by methionyl-tRNA formyltransferase: LY89DRAFT_647570.
* Tetrahydrofolate <=> 5,10-Methenyltetrahydrofolate. 5'-Phosphoribosylglycinamide + 5,10-Methenyltetrahydrofolate + H2O <=> 5'-Phosphoribosyl-N-formylglycinamide + Tetrahydrofolate (R04326, EC 2.1.2.2). Catalysed by phosphoribosylglycinamide formyltransferase: LY89DRAFT_680566.
* Folate <=> Tetrahydrofolate. Tetrahydrofolate + 2 NADP+ <=> Folate + 2 NADPH + 2 H+ (R00940, EC 1.5.1.3). Catalysed by dihydrofolate reductase: LY89DRAFT_581151, LY89DRAFT_590791.
* Dihydrofolate <=> Folate. Dihydrofolate + NADP+ <=> Folate + NADPH + H+ (R02236, EC 1.5.1.3). Catalysed by dihydrofolate reductase: LY89DRAFT_581151, LY89DRAFT_590791.
* L-Methionine <=> 4-Methylthio-2-oxobutanoic acid. L-Methionine + H2O + Oxygen <=> 4-Methylthio-2-oxobutanoic acid + Ammonia + Hydrogen peroxide (R00648, EC 1.4.3.2). Catalysed by L-amino-acid oxidase: LY89DRAFT_790482.
* Thiosulfate <=> Sulfite. Thiosulfate + Cyanide ion <=> Sulfite + Thiocyanate (R01931, EC 2.8.1.1). Catalysed by thiosulfate/3-mercaptopyruvate sulfurtransferase: LY89DRAFT_662571.
* Sulfate <=> Adenylyl sulfate. ADP + Sulfate <=> Orthophosphate + Adenylyl sulfate (R00530, EC 2.7.7.5). Catalysed by sulfate adenylyltransferase (ADP) / ATP adenylyltransferase: LY89DRAFT_428380.
* Adenylyl sulfate <=> P1,P4-Bis(5'-adenosyl)tetraphosphate. Adenylyl sulfate + ATP <=> Sulfate + P1,P4-Bis(5'-adenosyl)tetraphosphate (R01618, EC 2.7.7.53). Catalysed by sulfate adenylyltransferase (ADP) / ATP adenylyltransferase: LY89DRAFT_428380.
* ADP <=> AMP. ADP + H2O <=> AMP + Orthophosphate (R00122, EC 3.6.1.5). Catalysed by Golgi apyrase: LY89DRAFT_399990.
* AMP <=> Adenosine. ATP + Adenosine <=> ADP + AMP (R00185, EC 2.7.1.20). Catalysed by adenosine kinase: LY89DRAFT_682702.
* Adenosine <=> Adenine. Adenosine + Orthophosphate <=> Adenine + alpha-D-Ribose 1-phosphate (R01561, EC 2.4.2.1). Catalysed by purine-nucleoside phosphorylase: LY89DRAFT_695451.
* AMP <=> Adenine. AMP + Diphosphate <=> Adenine + 5-Phospho-alpha-D-ribose 1-diphosphate (R00190, EC 2.4.2.7). Catalysed by adenine phosphoribosyltransferase: LY89DRAFT_554874, LY89DRAFT_715392.
* P1,P4-Bis(5'-adenosyl)tetraphosphate <=> ADP. ADP + ATP <=> Orthophosphate + P1,P4-Bis(5'-adenosyl)tetraphosphate (R00126, EC 2.7.7.53). Catalysed by sulfate adenylyltransferase (ADP) / ATP adenylyltransferase: LY89DRAFT_428380.
* ATP <=> 3',5'-Cyclic AMP. ATP <=> 3',5'-Cyclic AMP + Diphosphate (R00089, EC 4.6.1.1). Catalysed by adenylate cyclase: LY89DRAFT_8174.
* dATP <=> dADP. dATP + Pyruvate <=> dADP + Phosphoenolpyruvate (R01138, EC 2.7.1.40). Catalysed by pyruvate kinase: LY89DRAFT_503368.
* dADP <=> dAMP. ATP + dAMP <=> ADP + dADP (R01547, EC 2.7.4.3). Catalysed by adenylate kinase: LY89DRAFT_629566; adenylate kinase: LY89DRAFT_612396.
* dAMP <=> Deoxyadenosine. dAMP + H2O <=> Deoxyadenosine + Orthophosphate (R02088, EC 3.1.3.5, 3.1.3.89). Catalysed by 5'/3'-nucleotidase: LY89DRAFT_719668; 5'-deoxynucleotidase: LY89DRAFT_743832.
